Aminobenzoate degradation in Clostridioides difficile 630
Subsystem of Clostridium difficile 630 (csbl/Jenior_CdifficileGENRE_2021), a genome-scale metabolic model of Clostridioides difficile 630. It holds 3 reactions and 2 genes.
The model file names no subsystems; reactions are grouped by the subsystem or pathway that their identifiers have in BiGG, VMH, KEGG or MetaCyc, so a group may be only a fragment of its pathway.

1. rxn07622 (rxn07622_c), EC 3.7.1.-
   H2O + Dihydrophloroglucinol ⇌ H+ + 3-Hydroxy-5-oxohexanoate  (cytosol)
   Genes: 272563_._8_._peg_._3588

2. rxn03721 (rxn03721_c), EC 3.1.8.1
   H2O + DNTP ⇌ H+ + PNP + DETP  (cytosol)
   Genes: 272563_._8_._peg_._2977

3. rxn03837 (rxn03837_c), EC 3.1.8.1
   H2O + Paraoxon ⇌ H+ + PNP + Diethylphosphoric acid  (cytosol)
   Genes: 272563_._8_._peg_._2977

Genes: 272563_._8_._peg_._3588, 272563_._8_._peg_._2977